blankName (JBiaggi/GECKO): Porphyrin and chlorophyll metabolism
Organism: Yarrowia lipolytica CLIB122
13 reactions and 14 genes.

1. porphobilinogen synthase (935)
   2 5-aminolevulinate + 42.2693 prot_Q6C0Y3 -> H+_p+1 + 2 H2O + porphobilinogen  (cytoplasm)
   Genes: YALI0F20790g

2. uroporphyrinogen decarboxylase (uroporphyrinogen III) (1081)
   4 H+_p+1 + uroporphyrinogen III + 0.234908 prot_Q6CDC5 -> coproporphyrinogen III + 4 CO2  (cytoplasm)
   Genes: YALI0C01716g

3. coproporphyrinogen oxidase (O2 required) (304)
   2 H+_p+1 + oxygen + coproporphyrinogen III + 73.5118 prot_Q6C438 -> 2 H2O + protoporphyrinogen + 2 CO2  (cytoplasm)
   Genes: YALI0E29975g

4. hydroxymethylbilane synthase (557)
   H2O + 4 porphobilinogen + 41.0522 prot_Q6C097 -> 4 ammonium + preuroporphyrinogen  (cytoplasm)
   Genes: YALI0F26609g

5. uroporphyrinogen-III synthase (1083)
   preuroporphyrinogen + 0.219596 prot_Q6C2A4 -> uroporphyrinogen III + H2O  (cytoplasm)
   Genes: YALI0F09449g

6. uroporphyrinogen methyltransferase (1082)
   uroporphyrinogen III + 2 S-adenosyl-L-methionine + 0.436762 prot_Q6CI67 -> H+_p+1 + 2 S-adenosyl-L-homocysteine + precorrin-2  (cytoplasm)
   Genes: YALI0A01133g

7. sirohydrochlorin dehydrogenase (998)
   NAD + precorrin-2 + 1.4951 prot_Q6C695 -> H+_p+1 + NADH + sirohydrochlorin  (cytoplasm)
   Genes: YALI0E11385g

8. sirohydrochlorin ferrochetalase (999)
   sirohydrochlorin + iron + 1.77501 prot_Q6C695 -> 3 H+_p+1 + siroheme  (cytoplasm)
   Genes: YALI0E11385g

9. protoporphyrinogen oxidase (942)
   3 oxygen [mitochondrion] + 2 protoporphyrinogen [mitochondrion] + 0.72183 prot_Q6C826 [cytoplasm] -> 6 H2O [mitochondrion] + 2 protoporphyrin [mitochondrion]
   Genes: YALI0D23331g

10. ferrochelatase (436)
   iron [mitochondrion] + protoporphyrin [mitochondrion] + 2.66925 prot_Q6C140 [cytoplasm] -> 2 H+_p+1 [mitochondrion] + ferroheme b [mitochondrion]
   Genes: YALI0F19470g

11. 5-aminolevulinate synthase (81)
   L-glycine [mitochondrion] + succinyl-CoA [mitochondrion] + H+_p+1 [mitochondrion] + 25.8515 prot_Q6CCW0 [cytoplasm] -> 5-aminolevulinate [mitochondrion] + CO2 [mitochondrion] + CoA [mitochondrion]
   Genes: YALI0C06083g

12. Heme O synthase (531)
   H2O [mitochondrion] + ferroheme b [mitochondrion] + farnesyl diphosphate [mitochondrion] + 93.6051 prot_Q6C0L2 [cytoplasm] -> diphosphate [mitochondrion] + heme o [mitochondrion]
   Genes: YALI0F23727g

13. heme O monooxygenase (530)
   NADH [mitochondrion] + heme o [mitochondrion] + oxygen [mitochondrion] + 0.618142 prot_Q6C0H5 [cytoplasm] + 0.553407 prot_Q6CEL0 [cytoplasm] + 0.192893 prot_Q6CFZ5 [cytoplasm] -> H2O [mitochondrion] + NAD [mitochondrion] + heme a [mitochondrion]
   Genes: YALI0B14839g and YALI0F24651g and YALI0B02222g